One subsystem of Achromobacter xylosoxidans GCA_001051055.1 (cristalzucsd/Achromobacter_xylosoxidans), a genome-scale metabolic model of Achromobacter xylosoxidans: 8 reactions and 12 genes.
The model file names no subsystems; reactions are grouped by the subsystem or pathway that their identifiers have in BiGG, VMH, KEGG or MetaCyc, so a group may be only a fragment of its pathway.

- Isocitrate => Glyoxylate + Succinate in the cytoplasm. Isocitrate lyase (EC 4.1.3.1), encoded by G_AKP89425__46__1. Rhea 13248, 13245; KEGG R00479; MetaNetX MNXR100789.
- Acetyl-CoA + Glyoxylate + H2O => H+ + L-Malate + CoA in the cytoplasm. Malate synthase (EC 2.3.3.9), encoded by G_AKP92644__46__1. Rhea 18181, 18182; KEGG R00472; MetaNetX MNXR101347.
- NAD+ + L-Malate => Pyruvate + NADH + CO2 in the cytoplasm. Malic enzyme (NAD) (EC 1.1.1.38, 1.1.1.39), encoded by G_AKP88905__46__1 or G_AKP90513__46__1. Rhea 12655, 12654; KEGG R00214; MetaNetX MNXR101446.
- L-Malate + NADP+ => NADPH + Pyruvate + CO2 in the cytoplasm. Malic enzyme (NADP) (EC 1.1.1.40), encoded by G_AKP88915__46__1 or G_AKP91637__46__1 or G_AKP91783__46__1. Rhea 18255, 18256; KEGG R00216; MetaNetX MNXR101443.
- Inorganic triphosphate + H2O => H+ + Phosphate + Diphosphate in the cytoplasm. Inorganic triphosphatase (EC 3.6.1.25), encoded by G_AKP91489__46__1 or G_AKP90256__46__1. Rhea 14158, 14160; KEGG R00138; MetaNetX MNXR103069.
- Diphosphate + H2O => H+ + 2 Phosphate in the cytoplasm. Inorganic diphosphatase (EC 3.6.1.1), encoded by G_AKP89152__46__1. Rhea 24577, 24576; KEGG R00004; MetaNetX MNXR100808.
- ATP + Oxaloacetate => Phosphoenolpyruvate + ADP + CO2 in the cytoplasm. Phosphoenolpyruvate carboxykinase (EC 4.1.1.49), encoded by G_AKP91154__46__1. Rhea 18620, 18618; KEGG R00341; MetaNetX MNXR103099.
- Phosphoenolpyruvate + H2O + CO2 => H+ + Phosphate + Oxaloacetate in the cytoplasm. Phosphoenolpyruvate carboxylase (EC 4.1.1.31), encoded by G_AKP92323__46__1. Rhea 23073, 23072; KEGG R00345; MetaNetX MNXR103096.

Genes: G_AKP91154__46__1, G_AKP88905__46__1, G_AKP90513__46__1, G_AKP89425__46__1, G_AKP92323__46__1, G_AKP92644__46__1, G_AKP88915__46__1, G_AKP91637__46__1, G_AKP91783__46__1, G_AKP91489__46__1, G_AKP90256__46__1, G_AKP89152__46__1

Subsystem: Anaplerotic Reactions